LPL_RA10 (Devlin-Moyer/macaw): inosine-5'-phosphate biosynthesis II
Organism: Lactiplantibacillus plantarum WCFS1
4 reactions and 3 genes.

- ATP + L-aspartate + 5-amino-1-(5-phospho-D-ribosyl)imidazole-4-carboxylate → ADP + 5'-phosphoribosyl-4-(N-succinocarboxamide)-5-aminoimidazole + H+ + phosphate in the system. phosphoribosylaminoimidazole-succinocarboxamide synthase;phosphoribosylamidoimidazole-succinocarboxamide synthetase (EC 6.3.2.6), encoded by lp_2727.
- 5'-phosphoribosyl-4-(N-succinocarboxamide)-5-aminoimidazole ⇌ 5-amino-1-(5-phospho-D-ribosyl)imidazole-4-carboxamide + fumarate in the system. 5'-phosphoribosyl-4-(N-succinocarboxamide)-5-aminoimidazole lyase;adenylosuccinate lyase;SAICAR lyase (EC 4.3.2.2), encoded by lp_3269.
- 5-amino-1-(5-phospho-D-ribosyl)imidazole-4-carboxamide + FORMYL-THF-GLU-N ⇌ 5-formamido-1-(5-phospho-D-ribosyl)-imidazole-4-carboxamide + H4PteGlun in the system. phosphoribosylaminoimidazolecarboxamide formyltransferase;aminoimidazole carboxamide ribonucleotide formyltransferase;AICAR transformylase (EC 2.1.2.3), encoded by lp_2720.
- IMP + H2O ⇌ 5-formamido-1-(5-phospho-D-ribosyl)-imidazole-4-carboxamide in the system. IMP cyclohydrolase;inosine monophosphate cyclohydrolase (EC 3.5.4.10), encoded by lp_2720.

Genes: lp_2727, lp_2720, lp_3269